One subsystem of HMR2 (ImNotaGit/MTA), a genome-scale metabolic model of Homo sapiens: 31 reactions and 29 genes.

- H+ + NADPH + O2 + pregnenolone → 17alpha-hydroxypregnenolone + H2O + NADP+ in the endoplasmic reticulum. HMR_1945 (EC 1.14.99.9), encoded by CYP17A1.
- 17alpha-hydroxypregnenolone + H+ + NADPH + O2 ⇌ acetate + dehydroepiandrosterone + H2O + NADP+ in the endoplasmic reticulum. HMR_1960 (EC 1.14.99.-), encoded by CYP17A1 or BCO2.
- dehydroepiandrosterone + NAD+ → 5-androstene-3,17-dione + H+ + NADH in the endoplasmic reticulum. 3Beta-Hydroxy-Delta5-Steroid Dehydrogenase (EC 1.1.1.145), encoded by HSD3B1 or HSD3B2.
- 5-androstene-3,17-dione + H+ + NAD+ → 4-androstene-3,17-dione + NADH in the endoplasmic reticulum. Steroid Delta-Isomerase (EC 5.3.3.1), encoded by HSD3B1 or HSD3B2.
- 4-androstene-3,17-dione + H+ + NADPH → NADP+ + testosterone in the endoplasmic reticulum. HMR_1974 (EC 1.1.1.62, 1.1.1.64), encoded by HSD17B6 or HSD17B2 or ENSG00000099251 or HSD17B1 or ENSG00000112474 or HSD17B3 or HSD17B7 or HSD17B12 or AKR1C3 or HSD17B11 or HSD17B8 or ENSG00000225312 or ENSG00000228357 or ENSG00000228712 or ENSG00000232357.
- H+ + NADPH + testosterone → 5-alpha-dihydrotestosterone + NADP+ in the endoplasmic reticulum. HMR_1977 (EC 1.3.1.22), encoded by ENSG00000049319 or SRD5A3 or SRD5A1.
- 5-alpha-dihydrotestosterone + NADH ⇌ androstenediol + H+ + NAD+ in the endoplasmic reticulum. HMR_2024 (EC 1.1.1.145), encoded by HSD3B1 or HSD3B2.
- 4-androstene-3,17-dione + H+ + NADPH ⇌ 5alpha-androstane-3,17-dione + NADP+ in the endoplasmic reticulum. HMR_2015 (EC 1.3.1.22), encoded by ENSG00000049319 or SRD5A3 or SRD5A1.
- 5alpha-androstane-3,17-dione + H+ + NADH → androsterone + NAD+ in the endoplasmic reticulum. HMR_2017 (EC 1.1.1.209, 1.1.1.213, 1.1.1.50), encoded by AKR1C2 or AKR1C1 or AKR1C3 or AKR1C4.
- 5alpha-androstane-3,17-dione + H+ + NADPH → androsterone + NADP+ in the endoplasmic reticulum. HMR_2019 (EC 1.1.1.209, 1.1.1.213, 1.1.1.50), encoded by AKR1C2 or AKR1C1 or AKR1C3 or AKR1C4.
- androsterone sulfate + H2O ⇌ androsterone + sulfate in the cytosol. HMR_2020 (EC 3.1.6.2), encoded by STS.
- 5-alpha-dihydrotestosterone + sulfate ⇌ 5alpha-dihydrotestosterone-sulfate + H2O in the cytosol. HMR_2025 (EC 3.1.6.2), encoded by STS.
- H+ + NADPH + O2 + pregnenolone → 17alpha-hydroxypregnenolone + H2O + NADP+ in the cytosol. Steroid 17Alpha-Monooxygenase (EC 1.14.99.9), encoded by CYP17A1.
- 17alpha-hydroxypregnenolone + 2 H+ + 2 NADPH + O2 → acetaldehyde + dehydroepiandrosterone + 2 H2O + 2 NADP+ in the cytosol. 17Alpha-Hydroxypregnenolone Acetaldehyde-Lyase (EC 4.1.2.30), encoded by CYP17A1.
- dehydroepiandrosterone + NAD+ → 5-androstene-3,17-dione + H+ + NADH in the cytosol. 3Beta-Hydroxy-Delta5-Steroid Dehydrogenase (EC 1.1.1.145), encoded by HSD3B1 or HSD3B2.
- 5-androstene-3,17-dione + H+ + NAD+ → 4-androstene-3,17-dione + NADH in the cytosol. Steroid Delta-Isomerase (EC 5.3.3.1), encoded by HSD3B1 or HSD3B2.
- 4-androstene-3,17-dione + H+ + NADPH → NADP+ + testosterone in the cytosol. HMR_1973 (EC 1.1.1.62, 1.1.1.64), encoded by HSD17B6 or HSD17B2 or ENSG00000099251 or HSD17B1 or ENSG00000112474 or HSD17B3 or HSD17B7 or HSD17B12 or AKR1C3 or HSD17B11 or HSD17B8 or ENSG00000225312 or ENSG00000228357 or ENSG00000228712 or ENSG00000232357.
- H+ + NADPH + testosterone → 5-alpha-dihydrotestosterone + NADP+ in the cytosol. 3-Oxo-5Alpha-Steroid 4-Dehydrogenase (NADP+) (EC 1.3.1.22), encoded by ENSG00000049319 or SRD5A3 or SRD5A1.
- 5-alpha-dihydrotestosterone + H+ + NADPH ⇌ 5alpha-androstane-3alpha,17beta-diol + NADP+ in the cytosol. HMR_1978 (EC 1.1.1.50), encoded by AKR1C4.
- 5-alpha-dihydrotestosterone + NADH ⇌ androstenediol + H+ + NAD+ in the cytosol. HMR_2022 (EC 1.1.1.145), encoded by HSD3B1 or HSD3B2.
- 4-androstene-3,17-dione + H+ + NADPH ⇌ 5alpha-androstane-3,17-dione + NADP+ in the cytosol. Delta4-3-Oxosteroid 5Beta-Reductase (EC 1.3.1.3, 1.3.99.6), encoded by AKR1D1.
- 5alpha-androstane-3,17-dione + H+ + NADH → androsterone + NAD+ in the cytosol. 3 (Or 17)Alpha-Hydroxysteroid Dehydrogenase (EC 1.1.1.209, 1.1.1.213, 1.1.1.50), encoded by AKR1C2 or AKR1C1 or AKR1C3 or AKR1C4.
- 5alpha-androstane-3,17-dione + H+ + NADPH → androsterone + NADP+ in the cytosol. 3 (Or 17)Alpha-Hydroxysteroid Dehydrogenase (EC 1.1.1.209, 1.1.1.213, 1.1.1.50), encoded by AKR1C2 or AKR1C1 or AKR1C3 or AKR1C4.
- dehydroepiandrosterone + PAPS → dehydroepiandrosterone sulfate + PAP in the cytosol. HMR_1969 (EC 2.8.2.4), encoded by SULT1E1.
- 17alpha-hydroxypregnenolone + H+ + NADPH + O2 → acetate + dehydroepiandrosterone + H2O + NADP+ in the cytosol. HMR_1959 (EC 1.14.99.-), encoded by CYP17A1 or BCO2.
- 17alpha-hydroxypregnenolone + PAPS → 17alpha-hydroxypregnenolone sulfate + PAP in the cytosol. Alcohol Sulfotransferase (EC 2.8.2.2), encoded by SULT2B1.
- 17alpha-hydroxypregnenolone sulfate + H2O → 17alpha-hydroxypregnenolone + sulfate in the cytosol. HMR_1963 (EC 3.1.6.2), encoded by STS.
- 17alpha-hydroxypregnenolone + NAD+ → H+ + NADH + pregn-5-ene-3,20-dione-17-ol in the cytosol. 3Beta-Hydroxy-Delta5-Steroid Dehydrogenase (EC 1.1.1.145), encoded by HSD3B1 or HSD3B2.
- pregn-5-ene-3,20-dione-17-ol → 17alpha-hydroxyprogesterone in the cytosol. Steroid Delta-Isomerase (EC 5.3.3.1), encoded by HSD3B1 or HSD3B2.
- PAPS + pregnenolone → PAP + pregnenolone sulfate in the cytosol. HMR_1952 (EC 2.8.2.2), encoded by SULT2B1.
- H2O + pregnenolone sulfate → pregnenolone + sulfate in the cytosol. HMR_1953 (EC 3.1.6.2), encoded by STS.

Genes: CYP17A1, SULT2B1, STS, BCO2, HSD3B1, HSD3B2, SULT1E1, HSD17B6, HSD17B2, ENSG00000099251, HSD17B1, ENSG00000112474, HSD17B3, HSD17B7, HSD17B12, AKR1C3, HSD17B11, HSD17B8, ENSG00000225312, ENSG00000228357, ENSG00000228712, ENSG00000232357, ENSG00000049319, SRD5A3, SRD5A1, AKR1C4, AKR1D1, AKR1C2, AKR1C1

Subsystem: Androgen metabolism